KBase model GCF_000389635.1: Reactions with no subsystem (part 2 of 2)
Organism: Clostridium pasteurianum BC1
241 reactions and 207 genes.

116. 8-methyl-decanoyl-ACP:malonyl-[acyl-carrier-protein] C-acyltransferase (decarboxylating) (rxn05371_c0), EC 2.3.1.0
   Malonyl-acyl-carrierprotein- + 8-methyl-decanoyl-ACP -> CO2 + ACP + 10-methyl-3-oxo-dodecanoyl-ACP  (cytosol)
   Genes: CLOPA_RS09980 and CLOPA_RS22735 and CLOPA_RS22715

117. 10-methyl-3-oxo-dodecanoyl-ACP:NADP+ oxidoreductase (rxn05372_c0), EC 1.1.1.0
   NADPH + H+ + 10-methyl-3-oxo-dodecanoyl-ACP <-> NADP + 10-methyl-3-hydroxy-dodecanoyl-ACP  (cytosol)
   Genes: CLOPA_RS17720 and CLOPA_RS07840 and CLOPA_RS19615 and CLOPA_RS07250 and CLOPA_RS20070 and CLOPA_RS04555 and CLOPA_RS22720

118. 10-methyl-3-hydroxy-dodecanoyl-ACP hydro-lyase (rxn05373_c0), EC 4.2.1.0
   10-methyl-3-hydroxy-dodecanoyl-ACP -> H2O + 10-methyl-trans-dodec-2-enoyl-ACP  (cytosol)

119. 10-methyl-trans-dodec-2-enoyl-ACP:NAD+ oxidoreductase (A-specific) (rxn05436_c0), EC 1.3.1.0
   NADH + H+ + 10-methyl-trans-dodec-2-enoyl-ACP -> NAD + 10-methyl-dodecanoyl-ACP  (cytosol)

120. 10-methyl-dodecanoyl-ACP:malonyl-[acyl-carrier-protein] C-acyltransferase (decarboxylating) (rxn05375_c0), EC 2.3.1.0
   Malonyl-acyl-carrierprotein- + 10-methyl-dodecanoyl-ACP -> CO2 + ACP + 12-methyl-3-oxo-tetra-decanoyl-ACP  (cytosol)
   Genes: CLOPA_RS09980 and CLOPA_RS22735 and CLOPA_RS22715

121. 12-methyl-3-oxo-tetra-decanoyl-ACP:NADP+ oxidoreductase (rxn05376_c0), EC 1.1.1.0
   NADPH + H+ + 12-methyl-3-oxo-tetra-decanoyl-ACP <-> NADP + 12-methyl-3-hydroxy-tetra-decanoyl-ACP  (cytosol)
   Genes: CLOPA_RS07840 and CLOPA_RS04555 and CLOPA_RS19615 and CLOPA_RS07250 and CLOPA_RS20070 and CLOPA_RS17720 and CLOPA_RS22720

122. 12-methyl-3-hydroxy-tetra-decanoyl-ACP hydro-lyase (rxn05377_c0), EC 4.2.1.0
   12-methyl-3-hydroxy-tetra-decanoyl-ACP -> H2O + 12-methyl-trans-tetra-dec-2-enoyl-ACP  (cytosol)

123. 12-methyl-trans-tetra-dec-2-enoyl-ACP:NAD+ oxidoreductase (A-specific) (rxn05437_c0), EC 1.3.1.0
   NADH + H+ + 12-methyl-trans-tetra-dec-2-enoyl-ACP -> NAD + 12-methyl-tetra-decanoyl-ACP  (cytosol)

124. 12-methyl-tetra-decanoyl-ACP:malonyl-[acyl-carrier-protein] C-acyltransferase (decarboxylating) (rxn05379_c0), EC 2.3.1.0
   Malonyl-acyl-carrierprotein- + 12-methyl-tetra-decanoyl-ACP -> CO2 + ACP + 14-methyl-3-oxo-hexa-decanoyl-ACP  (cytosol)
   Genes: CLOPA_RS09980 and CLOPA_RS22735 and CLOPA_RS22715

125. 14-methyl-3-oxo-hexa-decanoyl-ACP:NADP+ oxidoreductase (rxn05380_c0), EC 1.1.1.0
   NADPH + H+ + 14-methyl-3-oxo-hexa-decanoyl-ACP <-> NADP + 14-methyl-3-hydroxy-hexa-decanoyl-ACP  (cytosol)
   Genes: CLOPA_RS17720 and CLOPA_RS07840 and CLOPA_RS19615 and CLOPA_RS07250 and CLOPA_RS20070 and CLOPA_RS04555 and CLOPA_RS22720

126. 14-methyl-3-hydroxy-hexa-decanoyl-ACP hydro-lyase (rxn05381_c0), EC 4.2.1.0
   14-methyl-3-hydroxy-hexa-decanoyl-ACP -> H2O + 14-methyl-trans-hexa-dec-2-enoyl-ACP  (cytosol)

127. 14-methyl-trans-hexa-dec-2-enoyl-ACP:NAD+ oxidoreductase (A-specific) (rxn05438_c0), EC 1.3.1.0
   NADH + H+ + 14-methyl-trans-hexa-dec-2-enoyl-ACP -> NAD + 14-methyl-hexa-decanoyl-ACP  (cytosol)

128. citrate hydroxymutase (rxn00973_c0), EC 4.2.1.3
   Citrate <-> Isocitrate  (cytosol)
   Genes: CLOPA_RS16175

129. DNA replication (rxn13783_c0)
   -> DNA replication  (cytosol)
   Genes: CLOPA_RS00070 and CLOPA_RS06900 and CLOPA_RS10305 and CLOPA_RS11900 and CLOPA_RS14675 and CLOPA_RS11555 and CLOPA_RS22500 and CLOPA_RS12800 and CLOPA_RS06895 and CLOPA_RS23110 and CLOPA_RS00040 and CLOPA_RS14080 and CLOPA_RS21625 and CLOPA_RS20270 and CLOPA_RS15155 and CLOPA_RS00065 and CLOPA_RS06730 and CLOPA_RS15985 and CLOPA_RS00925 and CLOPA_RS10460 and CLOPA_RS12805 and CLOPA_RS16885 and CLOPA_RS14075 and CLOPA_RS00045 and CLOPA_RS01590 and CLOPA_RS00495 and CLOPA_RS12155 and CLOPA_RS14855 and CLOPA_RS11695 and CLOPA_RS16005

130. rxn12008 (rxn12008_c0), EC 2.5.1.-
   Isopentenyldiphosphate + all-trans-Heptaprenyl diphosphate -> PPi + H+ + Farnesylfarnesylgeraniol  (cytosol)
   Genes: CLOPA_RS09460

131. aminopeptidase (rxn12637_c0), EC 3.4.13.18
   H2O + gly-asp-L <-> Glycine + L-Aspartate  (cytosol)
   Genes: (CLOPA_RS21185 and CLOPA_RS05595) or CLOPA_RS13370

132. Gly-Phe aminopeptidase (rxn12846_c0), EC 3.4.11.2
   H2O + Gly-Phe <-> Glycine + L-Phenylalanine  (cytosol)
   Genes: (CLOPA_RS21185 and CLOPA_RS05595) or CLOPA_RS13370

133. aminopeptidase (rxn12641_c0), EC 3.4.13.18
   H2O + L-alanylglycine <-> Glycine + L-Alanine  (cytosol)
   Genes: (CLOPA_RS21185 and CLOPA_RS05595) or CLOPA_RS13370

134. Gly-Try aminopeptidase (rxn12847_c0), EC 3.4.11.2
   H2O + Gly-Tyr <-> Glycine + L-Tyrosine  (cytosol)
   Genes: (CLOPA_RS21185 and CLOPA_RS05595) or CLOPA_RS13370

135. aminopeptidase (rxn12646_c0), EC 3.4.13.18
   H2O + Gly-Gln <-> Glycine + L-Glutamine  (cytosol)
   Genes: (CLOPA_RS21185 and CLOPA_RS05595) or CLOPA_RS13370

136. Gly-Cys aminopeptidase (rxn12844_c0), EC 3.4.11.2
   H2O + Gly-Cys <-> Glycine + L-Cysteine  (cytosol)
   Genes: (CLOPA_RS21185 and CLOPA_RS05595) or CLOPA_RS13370

137. methionyl aminopeptidase (rxn12634_c0)
   H2O + gly-glu-L <-> L-Glutamate + Glycine  (cytosol)
   Genes: (CLOPA_RS21185 and CLOPA_RS05595) or CLOPA_RS13370

138. 10-Formyltetrahydrofolate:L-glutamate ligase (ADP-forming) (rxn01210_c0), EC 6.3.2.12, 6.3.2.17
   ATP + L-Glutamate + 10-Formyltetrahydrofolate -> ADP + Phosphate + H+ + 10-Formyl-THF-L-glutamate  (cytosol)
   Genes: CLOPA_RS14725

139. methionyl aminopeptidase (rxn12640_c0)
   H2O + ala-L-glu-L <-> L-Glutamate + L-Alanine  (cytosol)
   Genes: (CLOPA_RS21185 and CLOPA_RS05595) or CLOPA_RS13370

140. 4-Hydroxy-L-glutamate:2-oxoglutarate aminotransferase (rxn02339_c0), EC 2.6.1.23
   2-Oxoglutarate + 4-Hydroxy-L-glutamate <-> L-Glutamate + 4-Hydroxy-2-oxoglutarate  (cytosol)
   Genes: CLOPA_RS19910 and CLOPA_RS17290 and CLOPA_RS22560 and CLOPA_RS19270 and CLOPA_RS11525 and CLOPA_RS04325 and CLOPA_RS12320

141. methionyl aminopeptidase (rxn12644_c0)
   H2O + ala-L-Thr-L <-> L-Alanine + L-Threonine  (cytosol)
   Genes: (CLOPA_RS21185 and CLOPA_RS05595) or CLOPA_RS13370

142. aminopeptidase (rxn12639_c0), EC 3.4.13.18
   H2O + Ala-Gln <-> L-Alanine + L-Glutamine  (cytosol)
   Genes: (CLOPA_RS21185 and CLOPA_RS05595) or CLOPA_RS13370

143. aminopeptidase (rxn12633_c0), EC 3.4.13.18
   H2O + ala-L-asp-L <-> L-Alanine + L-Aspartate  (cytosol)
   Genes: (CLOPA_RS21185 and CLOPA_RS05595) or CLOPA_RS13370

144. aminopeptidase (rxn12642_c0), EC 3.4.13.18
   H2O + Ala-His <-> L-Alanine + L-Histidine  (cytosol)
   Genes: (CLOPA_RS21185 and CLOPA_RS05595) or CLOPA_RS13370

145. methionyl aminopeptidase (rxn12636_c0)
   H2O + H+ + met-L-ala-L <-> L-Alanine + L-Methionine  (cytosol)
   Genes: (CLOPA_RS21185 and CLOPA_RS05595) or CLOPA_RS13370

146. aminopeptidase (rxn12635_c0), EC 3.4.13.18
   H2O + Gly-Met <-> Glycine + L-Methionine  (cytosol)
   Genes: (CLOPA_RS21185 and CLOPA_RS05595) or CLOPA_RS13370

147. Gly-Leu aminopeptidase (rxn12845_c0), EC 3.4.11.2
   H2O + Gly-Leu <-> Glycine + L-Leucine  (cytosol)
   Genes: (CLOPA_RS21185 and CLOPA_RS05595) or CLOPA_RS13370

148. methionyl aminopeptidase (rxn12645_c0)
   H2O + gly-asn-L <-> Glycine + L-Asparagine  (cytosol)
   Genes: (CLOPA_RS21185 and CLOPA_RS05595) or CLOPA_RS13370

149. anteisopentadecanoyl-UDP-glucosyltransferase (monoglucosyl) (rxn10287_c0)
   UDP-glucose + 1,2-Dianteisopentadecanoyl-sn-glycerol <-> UDP + Monoglucosyl-1,2 dianteisopentadecanoylglycerol  (cytosol)
   Genes: CLOPA_RS01775

150. anteisopentadecanoyl-UDP-glucosyltransferase (diglucosyl) (rxn10278_c0)
   UDP-glucose + Monoglucosyl-1,2 dianteisopentadecanoylglycerol <-> UDP + Diglucosyl-1,2 dianteisopentadecanoylglycerol  (cytosol)
   Genes: CLOPA_RS01775

151. 4-methyl-pentanoyl-ACP:malonyl-[acyl-carrier-protein] C-acyltransferase (decarboxylating) (rxn05413_c0), EC 2.3.1.0
   Malonyl-acyl-carrierprotein- + 4-methyl-pentanoyl-ACP -> CO2 + ACP + 6-methyl-3-oxo-heptanoyl-ACP  (cytosol)
   Genes: CLOPA_RS09980 and CLOPA_RS22735 and CLOPA_RS22715

152. 6-methyl-3-oxo-heptanoyl-ACP:NADP+ oxidoreductase (rxn05414_c0), EC 1.1.1.0
   NADPH + H+ + 6-methyl-3-oxo-heptanoyl-ACP <-> NADP + 6-methyl-3-hydroxy-heptanoyl-ACP  (cytosol)
   Genes: CLOPA_RS17720 and CLOPA_RS07840 and CLOPA_RS19615 and CLOPA_RS07250 and CLOPA_RS20070 and CLOPA_RS04555 and CLOPA_RS22720

153. anteisoheptadecanoyl-UDP-glucosyltransferase (monoglucosyl) (rxn10284_c0)
   UDP-glucose + 1,2-Dianteisoheptadecanoyl-sn-glycerol <-> UDP + Monoglucosyl-1,2 dianteisoheptadecanoylglycerol  (cytosol)
   Genes: CLOPA_RS01775

154. anteisoheptadecanoyl-UDP-glucosyltransferase (diglucosyl) (rxn10275_c0)
   UDP-glucose + Monoglucosyl-1,2 dianteisoheptadecanoylglycerol <-> UDP + Diglucosyl-1,2 dianteisoheptadecanoylglycerol  (cytosol)
   Genes: CLOPA_RS01775

155. anteisoheptadecanoyl-lipoteichoic acid synthesis (n=24), linked, unsubstituted (rxn10293_c0), EC 2.7.8.12
   24 CDPglycerol + Diglucosyl-1,2 dianteisoheptadecanoylglycerol -> 24 CMP + 24 H+ + Anteisoheptadecanoyllipoteichoic acid (n=24), linked, unsubstituted  (cytosol)

156. anteisoheptadecanoyl-lipoteichoic acid synthesis (n=24), linked, N-acetylglucosamine substituted (rxn10311_c0), EC 2.7.8.-
   24 UDP-N-acetylglucosamine + Anteisoheptadecanoyllipoteichoic acid (n=24), linked, unsubstituted <-> 24 UDP + Anteisoheptadecanoyllipoteichoic acid (n=24), linked, N-acetyl-D-glucosamine  (cytosol)
   Genes: CLOPA_RS20685

157. anteisoheptadecanoyl-lipoteichoic acid synthesis (n=24), unlinked, D-alanine substituted (rxn10320_c0)
   24 ATP + 24 D-Alanine + Anteisoheptadecanoyllipoteichoic acid (n=24), linked, unsubstituted -> 24 PPi + 24 AMP + 48 H+ + Anteisoheptadecanoyllipoteichoic acid (n=24), linked, D-alanine substituted  (cytosol)

158. anteisoheptadecanoyl-lipoteichoic acid synthesis (n=24), linked, glucose substituted (rxn10302_c0), EC 2.4.1.52
   24 UDP-glucose + Anteisoheptadecanoyllipoteichoic acid (n=24), linked, unsubstituted -> 24 UDP + Anteisoheptadecanoyllipoteichoic acid (n=24), linked, glucose substituted  (cytosol)

159. NAD kinase (dTTP) (rxn10060_c0), EC 2.7.1.23
   NAD + TTP <-> NADP + H+ + dTDP  (cytosol)
   Genes: CLOPA_RS13275

160. palmitoyl-lipoteichoic acid synthesis (n=24), linked, N-acetylglucosamine substituted (rxn10307_c0), EC 2.7.8.-
   24 UDP-N-acetylglucosamine + Palmitoyllipoteichoic acid (n=24), linked, unsubstituted <-> 24 UDP + Palmitoyllipoteichoic acid (n=24), linked, N-acetyl-D-glucosamine  (cytosol)
   Genes: CLOPA_RS20685

161. methionyl aminopeptidase (rxn12638_c0)
   H2O + gly-pro-L -> Glycine + L-Proline  (cytosol)
   Genes: (CLOPA_RS21185 and CLOPA_RS05595) or CLOPA_RS13370

162. (S)-2-methylbutanoyl-CoA:oxygen 2,3-oxidoreductase (rxn02268_c0), EC 1.3.99.2
   O2 + 2 2-Methylbutyryl-CoA -> 2 H2O + 2 Tiglyl-CoA  (cytosol)
   Genes: CLOPA_RS06765

163. FACOAL150(anteiso) (rxn05248_c0), EC 6.2.1.3
   ATP + CoA + fa4 -> PPi + AMP + fa4coa  (cytosol)
   Genes: CLOPA_RS17460 and CLOPA_RS18890 and CLOPA_RS06215 and CLOPA_RS08605

164. 6-methyl-heptanoyl-ACP:malonyl-[acyl-carrier-protein] C-acyltransferase (decarboxylating) (rxn05417_c0), EC 2.3.1.0
   Malonyl-acyl-carrierprotein- + 6-methyl-heptanoyl-ACP -> CO2 + ACP + 8-methyl-3-oxo-nonanoyl-ACP  (cytosol)
   Genes: CLOPA_RS09980 and CLOPA_RS22735 and CLOPA_RS22715

165. 8-methyl-3-oxo-nonanoyl-ACP:NADP+ oxidoreductase (rxn05418_c0), EC 1.1.1.0
   NADPH + H+ + 8-methyl-3-oxo-nonanoyl-ACP <-> NADP + 8-methyl-3-hydroxy-nonanoyl-ACP  (cytosol)
   Genes: CLOPA_RS17720 and CLOPA_RS07840 and CLOPA_RS19615 and CLOPA_RS07250 and CLOPA_RS20070 and CLOPA_RS04555 and CLOPA_RS22720

166. anteisopentadecanoyl-lipoteichoic acid synthesis (n=24), linked, N-acetylglucosamine substituted (rxn10314_c0), EC 2.7.8.-
   24 UDP-N-acetylglucosamine + Anteisopentadecanoyllipoteichoic acid (n=24), linked, unsubstituted <-> 24 UDP + Anteisopentadecanoyllipoteichoic acid (n=24), linked, N-acetyl-D-glucosamine  (cytosol)
   Genes: CLOPA_RS20685

167. NCAIR synthetase and NCAIR mutase (rxn05229_c0)
   ATP + H2CO3 + AIR -> ADP + Phosphate + H+ + 5'-Phosphoribosyl-4-carboxy-5-aminoimidazole  (cytosol)
   Genes: CLOPA_RS09685

168. 4-amino-5-hydroxymethyl-2-methylpyrimidine synthetase (rxn09997_c0)
   H2O + AIR <-> 0.5 O2 + Phosphate + H+ + Glycolaldehyde + Toxopyrimidine  (cytosol)
   Genes: CLOPA_RS19435

169. Acetyl-CoA:carbon-dioxide ligase (ADP-forming) (rxn06673_c0), EC 6.4.1.2
   Acetyl-CoA + Carboxybiotin-carboxyl-carrier protein -> Malonyl-CoA + Holo-[carboxylase]  (cytosol)
   Genes: CLOPA_RS22690 and CLOPA_RS22695

170. guanylate kinase (GMP:dATP) (rxn09562_c0)
   H+ + dATP + GMP <-> GDP + dADP  (cytosol)
   Genes: CLOPA_RS00915 and CLOPA_RS08755 and CLOPA_RS11540

171. Isomaltose 6-alpha-D-glucanohydrolase (rxn01259_c0), EC 3.2.1.10
   H2O + Brachiose -> 2 D-Glucose  (cytosol)
   Genes: CLOPA_RS18450 and CLOPA_RS18355 and CLOPA_RS18485 and CLOPA_RS18510 and CLOPA_RS18375

172. RNA transcription (rxn13784_c0)
   -> RNA transcription  (cytosol)
   Genes: CLOPA_RS14885 and CLOPA_RS11730 and CLOPA_RS12225 and CLOPA_RS11685 and CLOPA_RS00430 and CLOPA_RS21150 and CLOPA_RS20300 and CLOPA_RS21330 and CLOPA_RS21335 and CLOPA_RS19835 and CLOPA_RS00810 and CLOPA_RS23200 and CLOPA_RS07740 and CLOPA_RS10465

173. isotetradecanoyl-UDP-glucosyltransferase (monoglucosyl) (rxn10285_c0)
   UDP-glucose + 1,2-Diisotetradecanoyl-sn-glycerol <-> UDP + Monoglucosyl-1,2 diisotetradecanoylglycerol  (cytosol)
   Genes: CLOPA_RS01775

174. isotetradecanoyl-UDP-glucosyltransferase (diglucosyl) (rxn10276_c0)
   UDP-glucose + Monoglucosyl-1,2 diisotetradecanoylglycerol <-> UDP + Diglucosyl-1,2 diisotetradecanoylglycerol  (cytosol)
   Genes: CLOPA_RS01775

175. aldehyde dehydrogenase (aminoacetaldehyde, NAD) (rxn05735_c0)
   H2O + NAD + Aminoacetaldehyde -> NADH + Glycine + 2 H+  (cytosol)
   Genes: CLOPA_RS18960 and CLOPA_RS18950

176. aminopeptidase (rxn12643_c0), EC 3.4.13.18
   H2O + Ala-Leu -> L-Alanine + L-Leucine  (cytosol)
   Genes: (CLOPA_RS21185 and CLOPA_RS05595) or CLOPA_RS13370

177. FACOAL170(anteiso) (rxn05251_c0), EC 6.2.1.3
   ATP + CoA + fa12 -> PPi + AMP + fa12coa  (cytosol)
   Genes: CLOPA_RS08605 and CLOPA_RS18890 and CLOPA_RS17460 and CLOPA_RS06215

178. Protein biosynthesis (rxn13782_c0)
   -> Protein biosynthesis  (cytosol)
   Genes: CLOPA_RS21290 and CLOPA_RS12265 and CLOPA_RS05850 and CLOPA_RS11355 and CLOPA_RS21295 and CLOPA_RS03450 and CLOPA_RS01305 and CLOPA_RS02450 and CLOPA_RS21285 and CLOPA_RS06485 and CLOPA_RS21215 and CLOPA_RS23105 and CLOPA_RS03310 and CLOPA_RS21115 and CLOPA_RS11715 and CLOPA_RS21145 and CLOPA_RS21370 and CLOPA_RS11565 and CLOPA_RS11670 and CLOPA_RS05675 and CLOPA_RS06920 and CLOPA_RS00135 and CLOPA_RS06910 and CLOPA_RS14550 and CLOPA_RS01310 and CLOPA_RS21260 and CLOPA_RS21300 and CLOPA_RS21555 and CLOPA_RS21350 and CLOPA_RS14560 and CLOPA_RS11020 and CLOPA_RS21415 and CLOPA_RS21220 and CLOPA_RS14730 and CLOPA_RS14575 and CLOPA_RS21230 and CLOPA_RS21210 and CLOPA_RS06480 and CLOPA_RS14565 and CLOPA_RS03565 and CLOPA_RS21885 and CLOPA_RS21165 and CLOPA_RS01300 and CLOPA_RS21315 and CLOPA_RS06475 and CLOPA_RS10385 and CLOPA_RS23205 and CLOPA_RS11735 and CLOPA_RS23115 and CLOPA_RS21520 and CLOPA_RS21320 and CLOPA_RS21340 and CLOPA_RS10235 and CLOPA_RS01815 and CLOPA_RS15300 and CLOPA_RS21275 and CLOPA_RS21240 and CLOPA_RS06915 and CLOPA_RS11025 and CLOPA_RS21250 and CLOPA_RS21155 and CLOPA_RS21245 and CLOPA_RS21345 and CLOPA_RS01190 and CLOPA_RS21280 and CLOPA_RS11610 and CLOPA_RS21200 and CLOPA_RS21270 and CLOPA_RS01335 and CLOPA_RS21160 and CLOPA_RS21120 and CLOPA_RS12165 and CLOPA_RS21235 and CLOPA_RS21255 and CLOPA_RS21225 and CLOPA_RS01295 and CLOPA_RS15805 and CLOPA_RS21205 and CLOPA_RS10245 and CLOPA_RS21265 and CLOPA_RS21170 and CLOPA_RS10310 and CLOPA_RS05900 and CLOPA_RS14545 and CLOPA_RS23065

179. stearoyl-UDP-glucosyltransferase (monoglucosyl) (rxn10282_c0)
   UDP-glucose + 1,2-Diacyl-sn-glycerol dioctadecanoyl <-> UDP + Monoglucosyl-1,2 distearoylglycerol  (cytosol)
   Genes: CLOPA_RS01775

180. stearoyl-UDP-glucosyltransferase (diglucosyl) (rxn10273_c0)
   UDP-glucose + Monoglucosyl-1,2 distearoylglycerol <-> UDP + Diglucosyl-1,2 distearoylglycerol  (cytosol)
   Genes: CLOPA_RS01775

181. stearoyl-lipoteichoic acid synthesis (n=24), linked, unsubstituted (rxn10291_c0), EC 2.7.8.12
   24 CDPglycerol + Diglucosyl-1,2 distearoylglycerol -> 24 CMP + 24 H+ + Stearoyllipoteichoic acid (n=24), linked, unsubstituted  (cytosol)

182. stearoyl-lipoteichoic acid synthesis (n=24), linked, N-acetylglucosamine substituted (rxn10309_c0), EC 2.7.8.-
   24 UDP-N-acetylglucosamine + Stearoyllipoteichoic acid (n=24), linked, unsubstituted <-> 24 UDP + Stearoyllipoteichoic acid (n=24), linked, N-acetyl-D-glucosamine  (cytosol)
   Genes: CLOPA_RS20685

183. stearoyl-lipoteichoic acid synthesis (n=24), unlinked, D-alanine substituted (rxn10318_c0)
   24 ATP + 24 D-Alanine + Stearoyllipoteichoic acid (n=24), linked, unsubstituted -> 24 PPi + 24 AMP + 48 H+ + Stearoyllipoteichoic acid (n=24), linked, D-alanine substituted  (cytosol)

184. stearoyl-lipoteichoic acid synthesis (n=24), linked, glucose substituted (rxn10300_c0), EC 2.4.1.52
   24 UDP-glucose + Stearoyllipoteichoic acid (n=24), linked, unsubstituted -> 24 UDP + Stearoyllipoteichoic acid (n=24), linked, glucose substituted  (cytosol)

185. 12-methyl-tridecanoyl-ACP:malonyl-[acyl-carrier-protein] C-acyltransferase (decarboxylating) (rxn05429_c0), EC 2.3.1.0
   Malonyl-acyl-carrierprotein- + 12-methyl-tridecanoyl-ACP -> CO2 + ACP + 14-methyl-3-oxo-pentadecanoyl-ACP  (cytosol)
   Genes: CLOPA_RS09980 and CLOPA_RS22735 and CLOPA_RS22715

186. 14-methyl-3-oxo-pentadecanoyl-ACP:NADP+ oxidoreductase (rxn05430_c0), EC 1.1.1.0
   NADPH + H+ + 14-methyl-3-oxo-pentadecanoyl-ACP <-> NADP + 14-methyl-3-hydroxy-pentadecanoyl-ACP  (cytosol)
   Genes: CLOPA_RS17720 and CLOPA_RS07840 and CLOPA_RS19615 and CLOPA_RS07250 and CLOPA_RS20070 and CLOPA_RS04555 and CLOPA_RS22720

187. NADH:hydrogen-peroxide oxidoreductase (rxn00066_c0), EC 1.11.1.1
   NADH + H2O2 + H+ -> 2 H2O + NAD  (cytosol)
   Genes: CLOPA_RS17710

188. Maltodextrin glucosidase (dextrin) (rxn09989_c0)
   5 H2O + Dextrin -> 6 D-Glucose  (cytosol)
   Genes: CLOPA_RS18450 and CLOPA_RS18355 and CLOPA_RS18485 and CLOPA_RS18510 and CLOPA_RS18375

189. ATP:D-fructose 6-phosphotransferase (rxn00547_c0), EC 2.7.1.1, 2.7.1.4
   ATP + D-Fructose <-> ADP + H+ + D-fructose-6-phosphate  (cytosol)
   Genes: CLOPA_RS19185

190. D-mannose-6-phosphate aldose-ketose-isomerase (rxn00559_c0), EC 5.3.1.8
   D-mannose-6-phosphate <-> D-fructose-6-phosphate  (cytosol)
   Genes: CLOPA_RS16250

191. D-glucose-6-phosphate aldose-ketose-isomerase (rxn00558_c0), EC 5.3.1.9
   D-glucose-6-phosphate <-> D-fructose-6-phosphate  (cytosol)
   Genes: CLOPA_RS06675 and CLOPA_RS20845

192. isoheptadecanoyl-UDP-glucosyltransferase (monoglucosyl) (rxn10283_c0)
   UDP-glucose + 1,2-Diisoheptadecanoyl-sn-glycerol <-> UDP + Monoglucosyl-1,2 diisoheptadecanoylglycerol  (cytosol)
   Genes: CLOPA_RS01775

193. isoheptadecanoyl-UDP-glucosyltransferase (diglucosyl) (rxn10274_c0)
   UDP-glucose + Monoglucosyl-1,2 diisoheptadecanoylglycerol <-> UDP + Diglucosyl-1,2 diisoheptadecanoylglycerol  (cytosol)
   Genes: CLOPA_RS01775

194. isoheptadecanoyl-lipoteichoic acid synthesis (n=24), linked, unsubstituted (rxn10292_c0), EC 2.7.8.12
   24 CDPglycerol + Diglucosyl-1,2 diisoheptadecanoylglycerol -> 24 CMP + 24 H+ + Isoheptadecanoyllipoteichoic acid (n=24), linked, unsubstituted  (cytosol)

195. isoheptadecanoyl-lipoteichoic acid synthesis (n=24), linked, N-acetylglucosamine substituted (rxn10310_c0), EC 2.7.8.-
   24 UDP-N-acetylglucosamine + Isoheptadecanoyllipoteichoic acid (n=24), linked, unsubstituted <-> 24 UDP + Isoheptadecanoyllipoteichoic acid (n=24), linked, N-acetyl-D-glucosamine  (cytosol)
   Genes: CLOPA_RS20685

196. isoheptadecanoyl-lipoteichoic acid synthesis (n=24), unlinked, D-alanine substituted (rxn10319_c0)
   24 ATP + 24 D-Alanine + Isoheptadecanoyllipoteichoic acid (n=24), linked, unsubstituted -> 24 PPi + 24 AMP + 48 H+ + Isoheptadecanoyllipoteichoic acid (n=24), linked, D-alanine substituted  (cytosol)

197. isoheptadecanoyl-lipoteichoic acid synthesis (n=24), linked, glucose substituted (rxn10301_c0), EC 2.4.1.52
   24 UDP-glucose + Isoheptadecanoyllipoteichoic acid (n=24), linked, unsubstituted -> 24 UDP + Isoheptadecanoyllipoteichoic acid (n=24), linked, glucose substituted  (cytosol)

198. 2-Acetolactate methylmutase (rxn02187_c0), EC 5.4.99.3
   ALCTT <-> 2-Oxo-3-hydroxyisovalerate  (cytosol)
   Genes: CLOPA_RS10510

199. 3-Oxooctodecanoyl-ACP:malonyl-[acyl-carrier-protein] C-acyltransferase (decarboxylating) (rxn05460_c0), EC 2.3.1.0
   hexadecanoyl-acp + Malonyl-acyl-carrierprotein- -> CO2 + ACP + 3-Oxooctodecanoyl-ACP  (cytosol)
   Genes: CLOPA_RS09980 and CLOPA_RS22735 and CLOPA_RS22715

200. 3-Hydroxyoctodecanoyl-ACP:NADP+ oxidoreductase (rxn05461_c0), EC 1.1.1.0
   NADPH + H+ + 3-Oxooctodecanoyl-ACP <-> NADP + 3-Hydroxyoctodecanoyl-ACP  (cytosol)
   Genes: CLOPA_RS07840 and CLOPA_RS04555 and CLOPA_RS19615 and CLOPA_RS07250 and CLOPA_RS20070 and CLOPA_RS17720 and CLOPA_RS22720

201. isopentadecanoyl-lipoteichoic acid synthesis (n=24), linked, N-acetylglucosamine substituted (rxn10313_c0), EC 2.7.8.-
   24 UDP-N-acetylglucosamine + Isopentadecanoyllipoteichoic acid (n=24), linked, unsubstituted <-> 24 UDP + Isopentadecanoyllipoteichoic acid (n=24), linked, N-acetyl-D-glucosamine  (cytosol)
   Genes: CLOPA_RS20685

202. rxn04132 (rxn04132_c0)
   H2O + 5-Hydroxyisourate -> CO2 + H+ + (R)-Allantoin  (cytosol)

203. FACOAL140(ISO) (rxn05247_c0), EC 6.2.1.3
   ATP + CoA + fa1 -> PPi + AMP + fa1coa  (cytosol)
   Genes: CLOPA_RS08605 and CLOPA_RS17460 and CLOPA_RS18890 and CLOPA_RS06215

204. glycerol-3-phosphate: acyl-coa acyltransferase (16:0) (rxn10202_c0), EC 2.3.1.15
   H+ + Glycerol-3-phosphate + Palmitoyl-CoA -> CoA + 1-hexadecanoyl-sn-glycerol 3-phosphate  (cytosol)
   Genes: CLOPA_RS11675

205. palmitoyl-1-acylglycerol-3-phosphate O-acyltransferase (rxn10211_c0), EC 2.3.1.51
   Palmitoyl-CoA + 1-hexadecanoyl-sn-glycerol 3-phosphate -> CoA + 1,2-dihexadecanoyl-sn-glycerol 3-phosphate  (cytosol)
   Genes: CLOPA_RS16185 and CLOPA_RS06065

206. FACOAL170(ISO) (rxn05252_c0), EC 6.2.1.3
   ATP + CoA + fa11 -> PPi + AMP + fa11coa  (cytosol)
   Genes: CLOPA_RS17460 and CLOPA_RS18890 and CLOPA_RS06215 and CLOPA_RS08605

207. isohexadecanoyl-UDP-glucosyltransferase (monoglucosyl) (rxn10288_c0)
   UDP-glucose + 1,2-Diisohexadecanoyl-sn-glycerol <-> UDP + Monoglucosyl-1,2 diisohexadecanoylglycerol  (cytosol)
   Genes: CLOPA_RS01775

208. isohexadecanoyl-UDP-glucosyltransferase (diglucosyl) (rxn10279_c0)
   UDP-glucose + Monoglucosyl-1,2 diisohexadecanoylglycerol <-> UDP + Diglucosyl-1,2 diisohexadecanoylglycerol  (cytosol)
   Genes: CLOPA_RS01775

209. palmitoyl-UDP-glucosyltransferase (monoglucosyl) (rxn10280_c0)
   UDP-glucose + 1,2-Diacyl-sn-glycerol dihexadecanoyl <-> UDP + Monoglucosyl-1,2 dipalmitoylglycerol  (cytosol)
   Genes: CLOPA_RS01775

210. palmitoyl-UDP-glucosyltransferase (diglucosyl) (rxn10271_c0)
   UDP-glucose + Monoglucosyl-1,2 dipalmitoylglycerol <-> UDP + Diglucosyl-1,2 dipalmitoylglycerol  (cytosol)
   Genes: CLOPA_RS01775

211. FACOAL150(ISO) (rxn05249_c0), EC 6.2.1.3
   ATP + CoA + fa3 -> PPi + AMP + fa3coa  (cytosol)
   Genes: CLOPA_RS08605 and CLOPA_RS18890 and CLOPA_RS17460 and CLOPA_RS06215

212. isohexadecanoyl-lipoteichoic acid synthesis (n=24), linked, N-acetylglucosamine substituted (rxn10315_c0), EC 2.7.8.-
   24 UDP-N-acetylglucosamine + Isohexadecanoyllipoteichoic acid (n=24), linked, unsubstituted <-> 24 UDP + Isohexadecanoyllipoteichoic acid (n=24), linked, N-acetyl-D-glucosamine  (cytosol)
   Genes: CLOPA_RS20685

213. 1,4-alpha-glucan-branching enzyme (rxn05740_c0)
   Phosphate + Glycogen <-> Glucose-1-phosphate + glycogen(n-1)  (cytosol)
   Genes: CLOPA_RS11295

214. rxn04133 (rxn04133_c0)
   H2O + 5-Hydroxyisourate -> CO2 + H+ + Allantoin  (cytosol)

215. isopentadecanoyl-UDP-glucosyltransferase (monoglucosyl) (rxn10286_c0)
   UDP-glucose + 1,2-Diisopentadecanoyl-sn-glycerol <-> UDP + Monoglucosyl-1,2 diisopentadecanoylglycerol  (cytosol)
   Genes: CLOPA_RS01775

216. isopentadecanoyl-UDP-glucosyltransferase (diglucosyl) (rxn10277_c0)
   UDP-glucose + Monoglucosyl-1,2 diisopentadecanoylglycerol <-> UDP + Diglucosyl-1,2 diisopentadecanoylglycerol  (cytosol)
   Genes: CLOPA_RS01775

217. Nomega,Nomega'-dimethyl-L-arginine dimethylamidohydrolase (rxn01819_c0), EC 3.5.3.18
   H2O + NG,NG-Dimethyl-L-arginine -> Citrulline + (CH3)2NH  (cytosol)
   Genes: CLOPA_RS19925

218. 8-methyl-nonanoyl-ACP:malonyl-[acyl-carrier-protein] C-acyltransferase (decarboxylating) (rxn05421_c0), EC 2.3.1.0
   Malonyl-acyl-carrierprotein- + 8-methyl-nonanoyl-ACP -> CO2 + ACP + 10-methyl-3-oxo-undecanoyl-ACP  (cytosol)
   Genes: CLOPA_RS09980 and CLOPA_RS22735 and CLOPA_RS22715

219. 10-methyl-3-oxo-undecanoyl-ACP:NADP+ oxidoreductase (rxn05422_c0), EC 1.1.1.0
   NADPH + H+ + 10-methyl-3-oxo-undecanoyl-ACP <-> NADP + 10-methyl-3-hydroxy-undecanoyl-ACP  (cytosol)
   Genes: CLOPA_RS17720 and CLOPA_RS07840 and CLOPA_RS19615 and CLOPA_RS07250 and CLOPA_RS20070 and CLOPA_RS04555 and CLOPA_RS22720

220. myristoyl-UDP-glucosyltransferase (monoglucosyl) (rxn10281_c0)
   UDP-glucose + 1,2-Diacyl-sn-glycerol ditetradecanoyl <-> UDP + Monoglucosyl-1,2 dimyristoylglycerol  (cytosol)
   Genes: CLOPA_RS01775

221. myristoyl-UDP-glucosyltransferase (diglucosyl) (rxn10272_c0)
   UDP-glucose + Monoglucosyl-1,2 dimyristoylglycerol <-> UDP + Diglucosyl-1,2 dimyristoylglycerol  (cytosol)
   Genes: CLOPA_RS01775

222. myristoyl-lipoteichoic acid synthesis (n=24), linked, N-acetylglucosamine substituted (rxn10308_c0), EC 2.7.8.-
   24 UDP-N-acetylglucosamine + Myristoyllipoteichoic acid (n=24), linked, unsubstituted <-> 24 UDP + Myristoyllipoteichoic acid (n=24), linked, N-acetyl-D-glucosamine  (cytosol)
   Genes: CLOPA_RS20685

223. Cystathionine L-homocysteine-lyase (deaminating) (rxn00950_c0), EC 4.4.1.8
   H2O + Cystathionine -> NH3 + Pyruvate + Homocysteine  (cytosol)
   Genes: CLOPA_RS07895

224. pyruvate ferredoxin oxidoreductase (rxn05938_c0), EC 1.2.7.1
   CO2 + Acetyl-CoA + H+ + Reducedferredoxin <-> CoA + Pyruvate + Oxidizedferredoxin  (cytosol)
   Genes: CLOPA_RS07080 or (CLOPA_RS14030 and CLOPA_RS14025)

225. 2-Acetolactate pyruvate-lyase (carboxylating) (rxn02185_c0), EC 2.2.1.6
   TPP + ALCTT <-> Pyruvate + 2-Hydroxyethyl-ThPP  (cytosol)
   Genes: CLOPA_RS06180 and CLOPA_RS10505 and CLOPA_RS06175

226. (S)-2-Aceto-2-hydroxybutanoate pyruvate-lyase (carboxylating) (rxn03194_c0), EC 2.2.1.6
   2-Oxobutyrate + 2-Hydroxyethyl-ThPP <-> TPP + 2-Aceto-2-hydroxybutanoate  (cytosol)
   Genes: CLOPA_RS10505 and CLOPA_RS06180 and CLOPA_RS06175

227. sulphite reductase (rxn05902_c0), EC 1.8.7.1
   3 H2O + H2S + 3 Oxidizedferredoxin <-> 6 H+ + Sulfite + 3 Reducedferredoxin  (cytosol)
   Genes: CLOPA_RS20110 and CLOPA_RS20495

228. 2-Methylpropanoyl-CoA:oxygen 2,3-oxidoreductase (rxn01923_c0), EC 1.3.99.2
   O2 + 2 Isobutyryl-CoA -> 2 H2O + 2 Methacrylyl-CoA  (cytosol)
   Genes: CLOPA_RS06765

229. isotetradecanoyl-lipoteichoic acid synthesis (n=24), linked, N-acetylglucosamine substituted (rxn10312_c0), EC 2.7.8.-
   24 UDP-N-acetylglucosamine + Isotetradecanoyllipoteichoic acid (n=24), linked, unsubstituted <-> 24 UDP + Isotetradecanoyllipoteichoic acid (n=24), linked, N-acetyl-D-glucosamine  (cytosol)
   Genes: CLOPA_RS20685

230. 10-methyl-undecanoyl-ACP:malonyl-[acyl-carrier-protein] C-acyltransferase (decarboxylating) (rxn05425_c0), EC 2.3.1.0
   Malonyl-acyl-carrierprotein- + 10-methyl-undecanoyl-ACP -> CO2 + ACP + 12-methyl-3-oxo-tridecanoyl-ACP  (cytosol)
   Genes: CLOPA_RS09980 and CLOPA_RS22735 and CLOPA_RS22715

231. 12-methyl-3-oxo-tridecanoyl-ACP:NADP+ oxidoreductase (rxn05426_c0), EC 1.1.1.0
   NADPH + H+ + 12-methyl-3-oxo-tridecanoyl-ACP <-> NADP + 12-methyl-3-hydroxy-tridecanoyl-ACP  (cytosol)
   Genes: CLOPA_RS17720 and CLOPA_RS07840 and CLOPA_RS19615 and CLOPA_RS07250 and CLOPA_RS20070 and CLOPA_RS04555 and CLOPA_RS22720

232. S-Adenosyl-L-methionine hydrolase (rxn00125_c0), EC 3.3.1.2
   H+ + 5-Methylthioadenosine + L-Homoserine -> H2O + S-Adenosyl-L-methionine  (cytosol)

233. Adenosine 3',5'-bisphosphate 3'-phosphohydrolase (rxn00137_c0), EC 3.1.3.7
   H2O + Adenosine 3-5-bisphosphate -> Phosphate + AMP  (cytosol)

234. 2-octaprenyl-6-methoxyphenol hydroxylase (rxn12224_c0)
   O2 + 2-Octaprenyl-6-methoxyphenol -> H2O + 2-Octaprenyl-6-methoxy-1,4-benzoquinone  (cytosol)

235. TECA4S (rxn10197_c0)
   H2O + 30 UDP-glucose + 30 UDP-N-acetyl-D-galactosamine -> 30 UDP + 30 H+ + 30 UMP + tcam  (cytosol)

236. 2-octaprenylphenol hydroxylase (rxn12225_c0)
   O2 + 2 2-Octaprenylphenol -> 2 2-Octaprenyl-6-hydroxyphenol  (cytosol)

237. CDP-glycerol:poly(glycerophosphate) glycerophosphotransferase (rxn10192_c0), EC 2.7.8.12
   45 CDPglycerol + N-Acetyl-beta-D-mannosaminyl-1,4-N-acetyl-D- glucosaminyldiphosphoundecaprenol -> 45 CMP + 45 H+ + Prenol-45n teichoic acid  (cytosol)

238. Poly(glycerol-phosphate) alpha-glucosyltransferase (rxn10193_c0), EC 2.4.1.52
   45 UDP-glucose + Prenol-45n teichoic acid -> 45 UDP + Prenol-45n teichoic acid-glucose substituted  (cytosol)

239. D-alanine-poly(phosphoribitol) ligase (rxn10191_c0), EC 6.1.1.13
   45 ATP + 45 D-Alanine + Prenol-45n teichoic acid -> 45 PPi + 45 AMP + 90 H+ + Prenol-45n teichoic acid-alanine substituted  (cytosol)

240. peptide-methionine:thioredoxin-disulfide S-oxidoreductase (rxn07438_c0), EC 1.8.4.12
   H2O + trdox + Peptide-L-methionine <-> trdrd + Peptide-L-methionine (R)-S-oxide  (cytosol)
   Genes: CLOPA_RS21050

241. hydrogen peroxide reductase (thioredoxin) (rxn09296_c0), EC 1.11.1.-
   H2O2 + trdrd -> 2 H2O + trdox  (cytosol)
   Genes: CLOPA_RS21015